bg11-EX_photon_e:478.046-treatment_9h_43.5Context_Model (extrevaro/e-merlin): Pentose phosphate pathway
Organism: an organism or community that the file does not name
8 reactions and 10 genes.
The model file names no subsystems; reactions are grouped by the subsystem or pathway that their identifiers have in BiGG, VMH, KEGG or MetaCyc, so a group may be only a fragment of its pathway.

1. Ribose-5-phosphate isomerase (RPI), EC 5.3.1.6
   Alpha-D-Ribose 5-phosphate <-> D-Ribulose 5-phosphate  (cytosol)
   Genes: SGL_RS10960 or SGL_RS14580

2. Ribulose 5-phosphate 3-epimerase (RPE), EC 5.1.3.1
   D-Ribulose 5-phosphate <-> D-Xylulose 5-phosphate  (cytosol)
   Genes: SGL_RS09950

3. Transketolase (TKT1), EC 2.2.1.1
   Alpha-D-Ribose 5-phosphate + D-Xylulose 5-phosphate <-> Glyceraldehyde 3-phosphate + Sedoheptulose 7-phosphate  (cytosol)
   Genes: SGL_RS05660

4. Transaldolase (TALA), EC 2.2.1.2
   Glyceraldehyde 3-phosphate + Sedoheptulose 7-phosphate <-> D-Erythrose 4-phosphate + D-Fructose 6-phosphate  (cytosol)
   Genes: SGL_RS03080

5. Sedoheptulose 1,7-bisphosphate D-glyceraldehyde-3-phosphate-lyase (FBA3), EC 4.1.2, 4.1.2.13
   Sedoheptulose 1,7-bisphosphate <-> D-Erythrose 4-phosphate + Dihydroxyacetone phosphate  (cytosol)
   Genes: SGL_RS11345 or SGL_RS13385

6. Transketolase (TKT2), EC 2.2.1.1
   D-Erythrose 4-phosphate + D-Xylulose 5-phosphate <-> Glyceraldehyde 3-phosphate + D-Fructose 6-phosphate  (cytosol)
   Genes: SGL_RS05660

7. Phosphofructokinase (s7p) (PFK_3), EC 2.7.1, 2.7.1.11
   ATP C10H12N5O13P3 + Sedoheptulose 7-phosphate -> ADP C10H12N5O10P2 + H+ + Sedoheptulose 1,7-bisphosphate  (cytosol)
   Genes: SGL_RS03255 or SGL_RS16400

8. Sedoheptulose-bisphosphatase (SBP), EC 3.1.3.11, 3.1.3.37
   H2O + Sedoheptulose 1,7-bisphosphate -> Phosphate + Sedoheptulose 7-phosphate  (cytosol)
   Genes: SGL_RS09170